CNA_stoichiometric_model (klamt-lab/straindesign): Folate Metabolism
Organism: an organism or community that the file does not name
6 reactions and 7 genes.
The model file names no subsystems; reactions are grouped by the subsystem or pathway that their identifiers have in BiGG, VMH, KEGG or MetaCyc, so a group may be only a fragment of its pathway.

1. Formate-tetrahydrofolate ligase, EC 6.3.4.3
   ATP + Formate + 5,6,7,8-Tetrahydrofolate → 10-Formyltetrahydrofolate + ADP + Phosphate  (cytosol)

2. Methenyltetrahydrofolate cyclohydrolase, EC 1.5.1.15, 3.5.4.9
   H2O + 5,10-Methenyltetrahydrofolate ⇌ 10-Formyltetrahydrofolate + H+  (cytosol)
   Genes: folD

3. Glycolaldehyde dehydrogenase, EC 1.2.1.21
   Glycolaldehyde + H2O + NAD+ → Glycolate + 2 H+ + NADH  (cytosol)
   Genes: aldA

4. Glycine Cleavage System, EC 1.4.4.2, 1.8.1.4, 2.1.2.10
   Glycine + NAD+ + 5,6,7,8-Tetrahydrofolate → CO2 + 5,10-Methylenetetrahydrofolate + NADH + Ammonium  (cytosol)
   Genes: lpd and gcvT and gcvP and gcvH

5. Methylenetetrahydrofolate dehydrogenase (NADP), EC 1.5.1.5
   5,10-Methylenetetrahydrofolate + NADP+ ⇌ 5,10-Methenyltetrahydrofolate + NADPH  (cytosol)
   Genes: folD

6. 5,10-methylenetetrahydrofolate reductase (NADH), EC 1.5.1.20
   2 H+ + 5,10-Methylenetetrahydrofolate + NADH → 5-Methyltetrahydrofolate + NAD+  (cytosol)
   Genes: metF